A KEGG organism pathway
Organism: Pseudomonas asturiensis (Prokaryotes > Bacteria > other Gammaproteobacteria > Pseudomonas) (part 2 of 2)
Genes are placed on KEGG's reference pathway by orthology. The organism may not use every step.

## Reaction sequence 12
(4) Pantetheine 4'-phosphate => Dephospho-CoA. ATP + Pantetheine 4'-phosphate <=> Diphosphate + Dephospho-CoA (R03035, EC 2.7.7.3). Catalysed by pantetheine-phosphate adenylyltransferase: coaD (N015_02725).
(5) Dephospho-CoA => CoA. ATP + Dephospho-CoA <=> ADP + CoA (R00130, EC 2.7.1.24). Catalysed by dephospho-CoA kinase: N015_22325.

## Reaction sequence 13
(1) Pimeloyl-[acyl-carrier protein] => 8-Amino-7-oxononanoate. Pimeloyl-[acyl-carrier protein] + L-Alanine <=> 8-Amino-7-oxononanoate + Acyl-carrier protein + CO2 (R10124, EC 2.3.1.47). Catalysed by 8-amino-7-oxononanoate synthase: bioF (N015_24295).
(2) New starting compound: Pimeloyl-CoA => 8-Amino-7-oxononanoate. Pimeloyl-CoA + L-Alanine <=> 8-Amino-7-oxononanoate + CoA + CO2 (R03210, EC 2.3.1.47). Catalysed by 8-amino-7-oxononanoate synthase: bioF.
(3) 8-Amino-7-oxononanoate => 7,8-Diaminononanoate. S-Adenosyl-L-methionine + 8-Amino-7-oxononanoate <=> S-Adenosyl-4-methylthio-2-oxobutanoate + 7,8-Diaminononanoate (R03231, EC 2.6.1.62). Catalysed by adenosylmethionine---8-amino-7-oxononanoate aminotransferase: N015_24760.
(4) 7,8-Diaminononanoate => Dethiobiotin. ATP + 7,8-Diaminononanoate + CO2 <=> ADP + Orthophosphate + Dethiobiotin (R03182, EC 6.3.3.3). Catalysed by dethiobiotin synthetase: bioD (N015_24280).
(5) Dethiobiotin => Biotin. Dethiobiotin + Sulfur donor + 2 S-Adenosyl-L-methionine + 2 e- + 2 H+ <=> Biotin + 2 L-Methionine + 2 5'-Deoxyadenosine (R01078, EC 2.8.1.6). Catalysed by biotin synthase: bioB (N015_24300).

## Reaction sequence 14
(1) GTP => (8S)-3',8-Cyclo-7,8-dihydroguanosine 5'-triphosphate. GTP + S-Adenosyl-L-methionine + Reduced acceptor <=> (8S)-3',8-Cyclo-7,8-dihydroguanosine 5'-triphosphate + 5'-Deoxyadenosine + L-Methionine + Acceptor (R09394, EC 4.1.99.22). Catalysed by GTP 3',8-cyclase: moaA (N015_15365).
(2) (8S)-3',8-Cyclo-7,8-dihydroguanosine 5'-triphosphate => Precursor Z. (8S)-3',8-Cyclo-7,8-dihydroguanosine 5'-triphosphate + H2O <=> Precursor Z + Diphosphate (R11372, EC 4.6.1.17). Catalysed by cyclic pyranopterin monophosphate synthase: moaC (N015_06005).
(3) Precursor Z => Molybdopterin. Precursor Z + 2 Thiocarboxy-[sulfur-carrier protein] <=> Molybdopterin + 2 Sulfur-carrier protein (R09395, EC 2.8.1.12). Catalysed by molybdopterin synthase catalytic subunit: moaE (N015_06015).
(4) Molybdopterin => Adenylated molybdopterin. ATP + Molybdopterin <=> Diphosphate + Adenylated molybdopterin (R09726, EC 2.7.7.75). Catalysed by molybdopterin adenylyltransferase: moaB (N015_16040).
(5) Adenylated molybdopterin => Molybdoenzyme molybdenum cofactor. Adenylated molybdopterin + Molybdate <=> Molybdoenzyme molybdenum cofactor + AMP + H2O (R09735, EC 2.10.1.1). Catalysed by molybdopterin molybdotransferase: N015_16035.

## Reaction sequence 15
(1) IMP => N6-(1,2-Dicarboxyethyl)-AMP. GTP + IMP + L-Aspartate <=> GDP + Orthophosphate + N6-(1,2-Dicarboxyethyl)-AMP (R01135, EC 6.3.4.4). Catalysed by adenylosuccinate synthase: N015_03460.
(2) N6-(1,2-Dicarboxyethyl)-AMP => AMP. N6-(1,2-Dicarboxyethyl)-AMP <=> Fumarate + AMP (R01083, EC 4.3.2.2). Catalysed by adenylosuccinate lyase: purB (N015_11165).
(3) AMP => ADP. ATP + AMP <=> 2 ADP (R00127, EC 2.7.4.3). Catalysed by adenylate kinase: N015_07200.
(4) ADP => ATP. ATP + NDP <=> ADP + Nucleoside triphosphate (R00331, EC 2.7.4.6). Catalysed by nucleoside-diphosphate kinase: N015_06795.

## Reaction sequence 16
(1) Octanoyl-[acp] => [Lipoyl-carrier protein E2]-N6-octanoyl-L-lysine. Octanoyl-[acp] + Lipoyl-carrier protein E2 <=> [Lipoyl-carrier protein E2]-N6-octanoyl-L-lysine + Acyl-carrier protein (R12427, EC 2.3.1.181). Catalysed by lipoyl(octanoyl) transferase: lipB (N015_23155).
(2) [Lipoyl-carrier protein E2]-N6-octanoyl-L-lysine => Enzyme N6-(dihydrolipoyl)lysine. [Lipoyl-carrier protein E2]-N6-octanoyl-L-lysine + [Fe-S] cluster scaffold protein carrying a [4Fe-4S]2+ cluster + 2 S-Adenosyl-L-methionine + 2 Reduced [2Fe-2S] ferredoxin + 8 H+ <=> Enzyme N6-(dihydrolipoyl)lysine + [Fe-S] cluster scaffold protein + 2 Hydrogen sulfide + 4 Fe2+ + 2 L-Methionine + 2 5'-Deoxyadenosine + 2 Oxidized [2Fe-2S] ferredoxin (R12423, EC 2.8.1.8). Catalysed by lipoyl synthase: lipA (N015_23150).
(3) From the substrate of step 1: Octanoyl-[acp] => [Glycine cleavage system H]-N6-octanoyl-L-lysine. Octanoyl-[acp] + Glycine cleavage system H <=> [Glycine cleavage system H]-N6-octanoyl-L-lysine + Acyl-carrier protein (R12428, EC 2.3.1.181). Catalysed by lipoyl(octanoyl) transferase: lipB.
(4) [Glycine cleavage system H]-N6-octanoyl-L-lysine => Dihydrolipoylprotein. [Glycine cleavage system H]-N6-octanoyl-L-lysine + [Fe-S] cluster scaffold protein carrying a [4Fe-4S]2+ cluster + 2 S-Adenosyl-L-methionine + 2 Reduced [2Fe-2S] ferredoxin + 8 H+ <=> Dihydrolipoylprotein + [Fe-S] cluster scaffold protein + 2 Hydrogen sulfide + 4 Fe2+ + 2 L-Methionine + 2 5'-Deoxyadenosine + 2 Oxidized [2Fe-2S] ferredoxin (R12424, EC 2.8.1.8). Catalysed by lipoyl synthase: lipA.

## Reaction sequence 17
(1) L-Glutamate => gamma-L-Glutamyl-L-cysteine. ATP + L-Glutamate + L-Cysteine <=> ADP + Orthophosphate + gamma-L-Glutamyl-L-cysteine (R00894, EC 6.3.2.2). Catalysed by glutamate---cysteine ligase: N015_25575.
(2) gamma-L-Glutamyl-L-cysteine => Glutathione. ATP + gamma-L-Glutamyl-L-cysteine + Glycine <=> ADP + Orthophosphate + Glutathione (R00497, EC 6.3.2.3). Catalysed by glutathione synthase: gshB (N015_02920).

## Reaction sequence 18 (genes listed for only part of it)
(1) Uroporphyrinogen III => Precorrin 2. Reaction R03194 (cobA, N015_25850), as in step 6 of reaction sequence 6.
(2) Precorrin 2 => Sirohydrochlorin. Reaction R03947 (cobA), as in step 7 of reaction sequence 6.
(3) Sirohydrochlorin => Cobalt-sirohydrochlorin. Reaction R05807. No gene is listed for this step.
(4) Cobalt-sirohydrochlorin => Cobalt-factor III. Cobalt-sirohydrochlorin + S-Adenosyl-L-methionine <=> Cobalt-factor III + S-Adenosyl-L-homocysteine (R05808, EC 2.1.1.151). Catalysed by precorrin-2/cobalt-factor-2 C20-methyltransferase: N015_03800.
(5) Cobalt-factor III => Cobalt-precorrin 4. S-Adenosyl-L-methionine + Cobalt-factor III + Reduced acceptor <=> S-Adenosyl-L-homocysteine + Cobalt-precorrin 4 + Acceptor (R11580, EC 2.1.1.272). Catalysed by cobalt-precorrin 5A hydrolase / cobalt-factor III methyltransferase / precorrin-3B C17-methyltransferase: cobJ (N015_03805).
(6) Cobalt-precorrin 4 => Cobalt-precorrin 5A. Cobalt-precorrin 4 + S-Adenosyl-L-methionine <=> Cobalt-precorrin 5A + S-Adenosyl-L-homocysteine (R05810, EC 2.1.1.271). Catalysed by precorrin-4/cobalt-precorrin-4 C11-methyltransferase: cobM (N015_12125).
(7) Cobalt-precorrin 5A => Cobalt-precorrin 5B. Cobalt-precorrin 5A + H2O <=> Cobalt-precorrin 5B + Acetaldehyde (R07772, EC 3.7.1.12). Catalysed by cobalt-precorrin 5A hydrolase: N015_12130; cobalt-precorrin 5A hydrolase / cobalt-factor III methyltransferase / precorrin-3B C17-methyltransferase: cobJ.
(8) Cobalt-precorrin 5B => Cobalt-precorrin 6. Cobalt-precorrin 5B + S-Adenosyl-L-methionine <=> Cobalt-precorrin 6 + S-Adenosyl-L-homocysteine (R07773, EC 2.1.1.195). Catalysed by cobalt-precorrin-5B (C1)-methyltransferase: N015_03780.
(9) Cobalt-precorrin 6 => Cobalt-dihydro-precorrin 6. Cobalt-precorrin 6 + NADH + H+ <=> Cobalt-dihydro-precorrin 6 + NAD+ (R05812, EC 1.3.1.106). Catalysed by precorrin-6A/cobalt-precorrin-6A reductase: N015_03775.
(10) Cobalt-dihydro-precorrin 6 => Cobalt-precorrin 7. Cobalt-dihydro-precorrin 6 + S-Adenosyl-L-methionine <=> Cobalt-precorrin 7 + S-Adenosyl-L-homocysteine + CO2 (R07774, EC 2.1.1.196). Catalysed by precorrin-6B C5,15-methyltransferase / cobalt-precorrin-6B C5,C15-methyltransferase: N015_03785.
(11) Cobalt-precorrin 7 => Cobalt-precorrin 8. Cobalt-precorrin 7 + S-Adenosyl-L-methionine <=> Cobalt-precorrin 8 + S-Adenosyl-L-homocysteine (R07775, EC 2.1.1.289). Catalysed by precorrin-6B C5,15-methyltransferase / cobalt-precorrin-6B C5,C15-methyltransferase: N015_03785.
(12) Cobalt-precorrin 8 <=> Cobyrinate (R05814, EC 5.4.99.60). Catalysed by precorrin-8X/cobalt-precorrin-8 methylmutase: N015_03795.
(13) Cobyrinate => Cob(II)yrinate a,c diamide. Cobyrinate + 2 L-Glutamine + 2 ATP + 2 H2O <=> Cob(II)yrinate a,c diamide + 2 L-Glutamate + 2 ADP + 2 Orthophosphate (R05815, EC 6.3.5.11). Catalysed by cobyrinic acid a,c-diamide synthase: N015_19450.

## Reaction sequence 19
(1) Uroporphyrinogen III => Precorrin 2. Reaction R03194 (cobA, N015_25850), as in step 6 of reaction sequence 6.
(2) Precorrin 2 => Precorrin 3A. S-Adenosyl-L-methionine + Precorrin 2 <=> S-Adenosyl-L-homocysteine + Precorrin 3A + H+ (R03948, EC 2.1.1.130). Catalysed by precorrin-2/cobalt-factor-2 C20-methyltransferase: N015_03800.
(3) Precorrin 3A => Precorrin 3B. Precorrin 3A + Oxygen + NADH + H+ <=> Precorrin 3B + NAD+ + H2O (R05217, EC 1.14.13.83). Catalysed by precorrin-3B synthase: cobG (N015_03790).
(4) Precorrin 3B => Precorrin 4. S-Adenosyl-L-methionine + Precorrin 3B <=> S-Adenosyl-L-homocysteine + Precorrin 4 (R05180, EC 2.1.1.131). Catalysed by cobalt-precorrin 5A hydrolase / cobalt-factor III methyltransferase / precorrin-3B C17-methyltransferase: cobJ.
(5) Precorrin 4 => Precorrin 5. S-Adenosyl-L-methionine + Precorrin 4 <=> S-Adenosyl-L-homocysteine + Precorrin 5 (R05181, EC 2.1.1.133). Catalysed by precorrin-4/cobalt-precorrin-4 C11-methyltransferase: cobM.
(6) Precorrin 5 => Precorrin 6X. Precorrin 6X + Acetate + S-Adenosyl-L-homocysteine <=> Precorrin 5 + S-Adenosyl-L-methionine + H2O (R05219, EC 2.1.1.152). Catalysed by precorrin-6A synthase: N015_14715.
(7) Precorrin 6X => Precorrin 6Y. Precorrin 6Y + NADP+ <=> Precorrin 6X + NADPH + H+ (R05150, EC 1.3.1.54). Catalysed by precorrin-6A/cobalt-precorrin-6A reductase: N015_03775.
(8) Precorrin 6Y => Precorrin 8X. 2 S-Adenosyl-L-methionine + Precorrin 6Y <=> 2 S-Adenosyl-L-homocysteine + Precorrin 8X + CO2 (R05149, EC 2.1.1.132). Catalysed by precorrin-6B C5,15-methyltransferase / cobalt-precorrin-6B C5,C15-methyltransferase: N015_03785.
(9) Precorrin 8X <=> Hydrogenobyrinate (R05177, EC 5.4.99.61). Catalysed by precorrin-8X/cobalt-precorrin-8 methylmutase: N015_03795.
(10) Hydrogenobyrinate => Hydrogenobyrinate a,c diamide. Hydrogenobyrinate + 2 L-Glutamine + 2 ATP + 2 H2O <=> Hydrogenobyrinate a,c diamide + 2 Orthophosphate + 2 L-Glutamate + 2 ADP (R05224, EC 6.3.5.9). Catalysed by cobyrinic acid a,c-diamide synthase: N015_19450.
(11) Hydrogenobyrinate a,c diamide => Cob(II)yrinate a,c diamide. Hydrogenobyrinate a,c diamide + Cobalt ion + ATP + H2O <=> Cob(II)yrinate a,c diamide + Orthophosphate + ADP + H+ (R05227, EC 6.6.1.2). Catalysed by cobaltochelatase CobN: cobN (N015_12150).

## Reaction sequence 20 (genes listed for only part of it)
(1) Sulfur-carrier protein => Adenylyl-[sulfur-carrier protein]. Reaction R07459. No gene is listed for this step.
(2) Adenylyl-[sulfur-carrier protein] => Thiocarboxy-[sulfur-carrier protein]. [Enzyme]-S-sulfanylcysteine + Adenylyl-[sulfur-carrier protein] + Reduced acceptor <=> AMP + Thiocarboxy-[sulfur-carrier protein] + [Enzyme]-cysteine + Acceptor (R07461, EC 2.8.1.4). Catalysed by tRNA uracil 4-sulfurtransferase: thiI (N015_25020).
(3) New starting compound: Glycine => Iminoglycine. Glycine + Oxygen <=> Iminoglycine + Hydrogen peroxide (R07463, EC 1.4.3.19). Catalysed by glycine oxidase: thiO (N015_22440).
(4) 1-Deoxy-D-xylulose 5-phosphate + Iminoglycine + Thiocarboxy-[sulfur-carrier protein] => 2-[(2R,5Z)-2-Carboxy-4-methylthiazol-5(2H)-ylidene]ethyl phosphate. 1-Deoxy-D-xylulose 5-phosphate + Iminoglycine + Thiocarboxy-[sulfur-carrier protein] <=> 2-[(2R,5Z)-2-Carboxy-4-methylthiazol-5(2H)-ylidene]ethyl phosphate + Sulfur-carrier protein + 2 H2O (R10247, EC 2.8.1.10). Catalysed by thiazole synthase: N015_02820.
(5) 2-[(2R,5Z)-2-Carboxy-4-methylthiazol-5(2H)-ylidene]ethyl phosphate => 2-(2-Carboxy-4-methylthiazol-5-yl)ethyl phosphate. Reaction R09977. No gene is listed for this step.
(6) New starting compound: Aminoimidazole ribotide => 4-Amino-2-methyl-5-(phosphooxymethyl)pyrimidine. Aminoimidazole ribotide + S-Adenosyl-L-methionine <=> 4-Amino-2-methyl-5-(phosphooxymethyl)pyrimidine + 5'-Deoxyadenosine + L-Methionine + Formate + CO (R03472, EC 4.1.99.17). Catalysed by phosphomethylpyrimidine synthase: thiC (N015_03260).
(7) 4-Amino-2-methyl-5-(phosphooxymethyl)pyrimidine => 4-Amino-5-hydroxymethyl-2-methylpyrimidine diphosphate. ATP + 4-Amino-2-methyl-5-(phosphooxymethyl)pyrimidine <=> ADP + 4-Amino-5-hydroxymethyl-2-methylpyrimidine diphosphate (R04509, EC 2.7.4.7). Catalysed by hydroxymethylpyrimidine/phosphomethylpyrimidine kinase: N015_23050.
(8) 4-Amino-5-hydroxymethyl-2-methylpyrimidine diphosphate + 2-(2-Carboxy-4-methylthiazol-5-yl)ethyl phosphate => Thiamin monophosphate. 4-Amino-5-hydroxymethyl-2-methylpyrimidine diphosphate + 2-(2-Carboxy-4-methylthiazol-5-yl)ethyl phosphate <=> Thiamin monophosphate + Diphosphate + CO2 (R10712, EC 2.5.1.3). Catalysed by thiamine-phosphate pyrophosphorylase: N015_23055.
(9) Thiamin monophosphate => Thiamin diphosphate. ATP + Thiamin monophosphate <=> ADP + Thiamin diphosphate (R00617, EC 2.7.4.16). Catalysed by thiamine-monophosphate kinase: thiL (N015_23375).

## Reaction sequence 21
(1) L-Glutamine => Carbamoyl phosphate. 2 ATP + L-Glutamine + HCO3- + H2O <=> 2 ADP + Orthophosphate + L-Glutamate + Carbamoyl phosphate (R00575, EC 6.3.5.5). Catalysed by carbamoyl-phosphate synthase large subunit: carB (N015_04905); carbamoyl-phosphate synthase small subunit: carA (N015_04900).
(2) Carbamoyl phosphate => N-Carbamoyl-L-aspartate. Carbamoyl phosphate + L-Aspartate <=> Orthophosphate + N-Carbamoyl-L-aspartate (R01397, EC 2.1.3.2). Catalysed by aspartate carbamoyltransferase catalytic subunit: N015_02895.
(3) N-Carbamoyl-L-aspartate => (S)-Dihydroorotate. (S)-Dihydroorotate + H2O <=> N-Carbamoyl-L-aspartate (R01993, EC 3.5.2.3). Catalysed by dihydroorotase: N015_02890, pyrC (N015_20490).
(4) (S)-Dihydroorotate => Orotate. (S)-Dihydroorotate + Quinone <=> Orotate + Hydroquinone (R01868, EC 1.3.5.2). Catalysed by dihydroorotate dehydrogenase: N015_16375.
(5) Orotate + 5-Phospho-alpha-D-ribose 1-diphosphate => Orotidine 5'-phosphate. Orotidine 5'-phosphate + Diphosphate <=> Orotate + 5-Phospho-alpha-D-ribose 1-diphosphate (R01870, EC 2.4.2.10). Catalysed by orotate phosphoribosyltransferase: pyrE (N015_00160).
(6) Orotidine 5'-phosphate => UMP. Orotidine 5'-phosphate <=> UMP + CO2 (R00965, EC 4.1.1.23). Catalysed by orotidine-5'-phosphate decarboxylase: pyrF (N015_17755).

## Reaction sequence 22 (genes listed for only part of it)
(1) Tetrahydrofolate => 5,10-Methylenetetrahydrofolate. 5,10-Methylenetetrahydrofolate + Glycine + H2O <=> Tetrahydrofolate + L-Serine (R00945, EC 2.1.2.1). Catalysed by glycine hydroxymethyltransferase: N015_22610, N015_24500.
(2) 5,10-Methylenetetrahydrofolate <=> 5,10-Methenyltetrahydrofolate. 5,10-Methylenetetrahydrofolate + NADP+ <=> 5,10-Methenyltetrahydrofolate + NADPH (R01220, EC 1.5.1.5). Catalysed by methylenetetrahydrofolate dehydrogenase (NADP+) / methenyltetrahydrofolate cyclohydrolase: folD (N015_09225), folD (N015_15680).
(3) 5,10-Methenyltetrahydrofolate <=> 10-Formyltetrahydrofolate. 5,10-Methenyltetrahydrofolate + H2O <=> 10-Formyltetrahydrofolate + H+ (R01655, EC 3.5.4.9). Catalysed by methylenetetrahydrofolate dehydrogenase (NADP+) / methenyltetrahydrofolate cyclohydrolase: folD.
(4) 10-Formyltetrahydrofolate => Tetrahydrofolate. Reaction R00943. No gene is listed for this step.

## Further reactions
1,4-Dihydroxy-2-naphthoyl-CoA => 1,4-Dihydroxy-2-naphthoate. 1,4-Dihydroxy-2-naphthoyl-CoA + H2O <=> 1,4-Dihydroxy-2-naphthoate + CoA (R07262, EC 3.1.2.28). Catalysed by 1,4-dihydroxy-2-naphthoyl-CoA hydrolase: N015_16820.
Demethylmenaquinol => Menaquinol. Demethylmenaquinol + S-Adenosyl-L-methionine <=> Menaquinol + S-Adenosyl-L-homocysteine (R09736, EC 2.1.1.163). Catalysed by demethylmenaquinone methyltransferase / 2-methoxy-6-polyprenyl-1,4-benzoquinol methylase: ubiE.
Coproporphyrin III => Fe-coproporphyrin III. Fe-coproporphyrin III + 2 H+ <=> Coproporphyrin III + Fe2+ (R11329, EC 4.99.1.9). Catalysed by protoporphyrin/coproporphyrin ferrochelatase: N015_05460.
D-Glucose 1-phosphate => UDP-glucose. UTP + D-Glucose 1-phosphate <=> Diphosphate + UDP-glucose (R00289, EC 2.7.7.9). Catalysed by UTP--glucose-1-phosphate uridylyltransferase: galU (N015_12325).
UDP-glucose => UDP-glucuronate. UDP-glucose + H2O + 2 NAD+ <=> UDP-glucuronate + 2 NADH + 2 H+ (R00286, EC 1.1.1.22). Catalysed by UDPglucose 6-dehydrogenase: N015_24180.
L-Gulonate => L-Gulono-1,4-lactone. L-Gulono-1,4-lactone + H2O <=> L-Gulonate (R02933, EC 3.1.1.17). Catalysed by gluconolactonase: N015_11745, N015_12610.
3-Aminopropanal => beta-Alanine. 3-Aminopropanal + NAD+ + H2O <=> beta-Alanine + NADH + H+ (R00904, EC 1.2.1.3). Catalysed by aldehyde dehydrogenase (NAD+): N015_09985, N015_18405.
8-Amino-7-(carboxyamino)nonanoate => Dethiobiotin. 8-Amino-7-(carboxyamino)nonanoate + ATP <=> Dethiobiotin + ADP + Orthophosphate (R12934, EC 6.3.3.3). Catalysed by dethiobiotin synthetase: bioD.
Chorismate => 4-Amino-4-deoxychorismate. Chorismate + L-Glutamine <=> 4-Amino-4-deoxychorismate + L-Glutamate (R01716, EC 2.6.1.85). Catalysed by para-aminobenzoate synthetase component I: pabB (N015_16510).
4-Amino-4-deoxychorismate => 4-Aminobenzoate. 4-Amino-4-deoxychorismate <=> 4-Aminobenzoate + Pyruvate (R05553, EC 4.1.3.38). Catalysed by 4-amino-4-deoxychorismate lyase: pabC (N015_08760).
Phylloquinone => Phylloquinol. Phylloquinone + NADH + H+ <=> Phylloquinol + NAD+ (R03816, EC 1.6.5.2). Catalysed by NAD(P)H dehydrogenase (quinone): N015_19345, N015_21450; NAD(P)H dehydrogenase (quinone): wrbA (N015_19570); NAD(P)H dehydrogenase (quinone): N015_15430.
Heme => Heme O. Heme + H2O + trans,trans-Farnesyl diphosphate <=> Heme O + Diphosphate (R07411, EC 2.5.1.141). Catalysed by heme o synthase: cyoE (N015_06410).
GTP => 7,8-Dihydroneopterin 3'-triphosphate. GTP + H2O <=> 7,8-Dihydroneopterin 3'-triphosphate + Formate (R00424, EC 3.5.4.16). Catalysed by GTP cyclohydrolase IA: folE; GTP cyclohydrolase IB: N015_11695.
7,8-Dihydroneopterin 3'-triphosphate => 6-Pyruvoyltetrahydropterin. 7,8-Dihydroneopterin 3'-triphosphate <=> 6-Pyruvoyltetrahydropterin + Triphosphate (R04286, EC 4.2.3.12). Catalysed by 6-pyruvoyltetrahydropterin/6-carboxytetrahydropterin synthase: queD (N015_11045).
4-Methyl-5-(2-phosphooxyethyl)thiazole + 4-Amino-5-hydroxymethyl-2-methylpyrimidine diphosphate => Thiamin monophosphate. 4-Amino-5-hydroxymethyl-2-methylpyrimidine diphosphate + 4-Methyl-5-(2-phosphooxyethyl)thiazole <=> Diphosphate + Thiamin monophosphate (R03223, EC 2.5.1.3). Catalysed by thiamine-phosphate pyrophosphorylase: N015_23055.
Menaquinone => Menaquinol. Menaquinone + H+ + NADH <=> Menaquinol + NAD+ (R02964, EC 1.6.5.2). Catalysed by NAD(P)H dehydrogenase (quinone): N015_19345, N015_21450; NAD(P)H dehydrogenase (quinone): wrbA; NAD(P)H dehydrogenase (quinone): N015_15430.
NAD+ => NADP+. ATP + NAD+ <=> ADP + NADP+ (R00104, EC 2.7.1.23). Catalysed by NAD+ kinase: N015_08940.
Dihydrofolate <=> Folate. Dihydrofolate + NAD+ <=> Folate + NADH + H+ (R02235, EC 1.5.1.3). Catalysed by dihydrofolate reductase: N015_02675.
Folate => Tetrahydrofolate. Tetrahydrofolate + 2 NAD+ <=> Folate + 2 NADH + 2 H+ (R00937, EC 1.5.1.3). Catalysed by dihydrofolate reductase: N015_02675.
Tetrahydrofolate <=> THF-L-glutamate. ATP + Tetrahydrofolate + L-Glutamate <=> ADP + Orthophosphate + THF-L-glutamate (R00942, EC 6.3.2.17). Catalysed by dihydrofolate synthase / folylpolyglutamate synthase: folC.
Folate => Tetrahydrofolate. Tetrahydrofolate + 2 NADP+ <=> Folate + 2 NADPH + 2 H+ (R00940, EC 1.5.1.3). Catalysed by dihydrofolate reductase: N015_02675.
Dihydrofolate <=> Folate. Dihydrofolate + NADP+ <=> Folate + NADPH + H+ (R02236, EC 1.5.1.3). Catalysed by dihydrofolate reductase: N015_02675.
4-Amino-5-hydroxymethyl-2-methylpyrimidine => 4-Amino-2-methyl-5-(phosphooxymethyl)pyrimidine. ATP + 4-Amino-5-hydroxymethyl-2-methylpyrimidine <=> ADP + 4-Amino-2-methyl-5-(phosphooxymethyl)pyrimidine (R03471, EC 2.7.1.49). Catalysed by hydroxymethylpyrimidine/phosphomethylpyrimidine kinase: N015_23050.
Enzyme N6-(dihydrolipoyl)lysine <=> Enzyme N6-(lipoyl)lysine. Enzyme N6-(dihydrolipoyl)lysine + NAD+ <=> Enzyme N6-(lipoyl)lysine + NADH + H+ (R07618, EC 1.8.1.4). Catalysed by dihydrolipoyl dehydrogenase: lpdA (N015_16895).
Pyridoxal <=> Pyridoxal phosphate. ATP + Pyridoxal <=> ADP + Pyridoxal phosphate (R00174, EC 2.7.1.35). Catalysed by pyridoxine kinase: pdxY (N015_01080).
L-Methionine => S-Adenosyl-L-methionine. Orthophosphate + Diphosphate + S-Adenosyl-L-methionine <=> ATP + L-Methionine + H2O (R00177, EC 2.5.1.6). Catalysed by S-adenosylmethionine synthetase: N015_24620.
Nicotinamide => Nicotinate. Nicotinamide + H2O <=> Nicotinate + Ammonia (R01268, EC 3.5.1.19). Catalysed by nicotinamidase/pyrazinamidase: N015_09465.
Nicotinate => Nicotinate D-ribonucleotide. Nicotinate D-ribonucleotide + Diphosphate + ADP + Orthophosphate <=> Nicotinate + 5-Phospho-alpha-D-ribose 1-diphosphate + ATP + H2O + H+ (R01724, EC 6.3.4.21). Catalysed by nicotinate phosphoribosyltransferase: pncB (N015_03550), pncB (N015_09470).
Cob(I)alamin => Cobamide coenzyme. ATP + Cob(I)alamin <=> Triphosphate + Cobamide coenzyme (R01492, EC 2.5.1.17). Catalysed by cob(I)alamin adenosyltransferase: N015_21745; cob(I)alamin adenosyltransferase: cobO.
Pyridoxine <=> Pyridoxine phosphate. ATP + Pyridoxine <=> ADP + Pyridoxine phosphate (R01909, EC 2.7.1.35). Catalysed by pyridoxine kinase: pdxY.
3-(4-Hydroxyphenyl)pyruvate => Homogentisate. 3-(4-Hydroxyphenyl)pyruvate + Oxygen <=> Homogentisate + CO2 (R02521, EC 1.13.11.27). Catalysed by 4-hydroxyphenylpyruvate dioxygenase: hppD (N015_10395).
L-Cysteine => [Enzyme]-S-sulfanylcysteine. [Enzyme]-cysteine + L-Cysteine <=> [Enzyme]-S-sulfanylcysteine + L-Alanine (R07460, EC 2.8.1.7). Catalysed by cysteine desulfurase: N015_02325, N015_06760, N015_10995.
Reduced FMN => Dimethylbenzimidazole. Reduced FMN + Oxygen <=> Dimethylbenzimidazole + D-Erythrose 4-phosphate + H2O (R09083, EC 1.13.11.79). Catalysed by 5,6-dimethylbenzimidazole synthase: bluB (N015_19445).
7,8-Dihydrobiopterin => Tetrahydrobiopterin. Tetrahydrobiopterin + NADP+ <=> 7,8-Dihydrobiopterin + NADPH + H+ (R11765, EC 1.5.1.3). Catalysed by dihydrofolate reductase: N015_02675.
THF-polyglutamate <=> THF-polyglutamate. ATP + THF-polyglutamate(n) + L-Glutamate <=> ADP + Orthophosphate + THF-polyglutamate(n+1) (R04241, EC 6.3.2.17). Catalysed by dihydrofolate synthase / folylpolyglutamate synthase: folC.

The pathway described above: Biosynthesis of cofactors - Pseudomonas asturiensis
KEGG pathway past01240

## Modules complete in this genome
Riboflavin biosynthesis, plants and bacteria, GTP => riboflavin/FMN/FAD (M00125)
Tetrahydrofolate biosynthesis, GTP => THF (M00126)
Adenine ribonucleotide biosynthesis, IMP => ADP,ATP (M00049)
Pyrimidine ribonucleotide biosynthesis, UMP => UDP/UTP,CDP/CTP (M00052)
NAD biosynthesis, aspartate => quinolinate => NAD (M00115)
Ubiquinone biosynthesis, prokaryotes, chorismate (+ polyprenyl-PP) => ubiquinol (M00117)
Glutathione biosynthesis, glutamate => glutathione (M00118)
Pantothenate biosynthesis, valine/L-aspartate => pantothenate (M00119)
Coenzyme A biosynthesis, pantothenate => CoA (M00120)
Heme biosynthesis, plants and bacteria, glutamate => heme (M00121)
Cobalamin biosynthesis, cobyrinate a,c-diamide => cobalamin (M00122)
Biotin biosynthesis, pimeloyl-ACP/CoA => biotin (M00123)
Pyridoxal phosphate biosynthesis, erythrose-4P => pyridoxal-P (M00124)
Pimeloyl-ACP biosynthesis, BioC-BioH pathway, malonyl-ACP => pimeloyl-ACP (M00572)
Siroheme biosynthesis, glutamyl-tRNA => siroheme (M00846)
Lipoic acid biosynthesis, plants and bacteria, octanoyl-ACP => dihydrolipoyl-E2/H (M00881)
Molybdenum cofactor biosynthesis, GTP => molybdenum cofactor (M00880)
